AGORA2 Enterococcus faecium HF50203: Drug metabolism
Organism: Enterococcus faecium HF50203
4 reactions and 2 genes.

1. Chloramphenicol Microbiota nitroreduction
   Chloramphenicol + H+ + NADPH ⇌ H2O + NADP+ + Nitrosochloramphenicol  (cytosol)
   Genes: 1157483.3.2530.peg

2. Clonazepam Microbiota nitroreduction
   Clonazepam + 3 H+ + 3 NADPH ⇌ 7-Aminoclonazepam + 2 H2O + 3 NADP+  (cytosol)
   Genes: 1157483.3.2530.peg

3. Cytidine Deaminase (Gemcitabine)
   Gemcitabine + H2O + H+ → 2,2-Difluorodeoxyuridine + Ammonium  (cytosol)
   Genes: 1157483.3.49.peg

4. Nitrazepam Microbiota nitroreduction
   3 H+ + 3 NADPH + Nitrazepam, Benzalin, Neozepam ⇌ 7-Amino Nitrozepam + 2 H2O + 3 NADP+  (cytosol)
   Genes: 1157483.3.2530.peg